bin_6.draft (msysbio/microbetag): Ubiquinone and other terpenoid-quinone biosynthesis
Organism: an organism or community that the file does not name
6 reactions and 9 genes.
The model file names no subsystems; reactions are grouped by the subsystem or pathway that their identifiers have in BiGG, VMH, KEGG or MetaCyc, so a group may be only a fragment of its pathway.

reaction | equation | compartment | EC | gene rule | PMID
rxn11946_c0: 3-demethylubiquinone-9 3-o-methyltransferase | S-Adenosyl-L-methionine + 2-Octaprenyl-3-methyl-5-hydroxy-6-methoxy-1,4-benzoquinone ⇌ S-Adenosyl-homocysteine + H+ + Ubiquinone-8 | cytosol | 2.1.1.64 | bin_6.peg.5295 or bin_6.peg.5295 | -
rxn03395_c0: S-adenosyl-L-methionine:3-(all-trans-octaprenyl)benzene-1,2-diol 2-O-methyltransferase | S-Adenosyl-L-methionine + 2-Octaprenyl-6-hydroxyphenol ⇌ S-Adenosyl-homocysteine + H+ + 2-Octaprenyl-6-methoxyphenol | cytosol | 2.1.1.222 | bin_6.peg.5295 or bin_6.peg.5295 | -
rxn03396_c0: rxn03396 | NADPH + O2 + 2-Octaprenyl-6-methoxyphenol → H2O + NADP + H+ + 2-Octaprenyl-6-methoxy-1,4-benzoquinone | cytosol | 1.14.13.- | bin_6.peg.83 or bin_6.peg.2873 | -
rxn05034_c0: solanesyl-diphosphate:4-hydroxybenzoate nonaprenyltransferase | 4-Hydroxybenzoate + Solanesyl diphosphate → PPi + H+ + Nonaprenyl-4-hydroxybenzoate | cytosol | 2.5.1.39 | bin_6.peg.4305 | -
rxn00527_c0: L-Tyrosine:2-oxoglutarate aminotransferase | 2-Oxoglutarate + L-Tyrosine ⇌ L-Glutamate + p-hydroxyphenylpyruvate | cytosol | 2.6.1.1, 2.6.1.5, 2.6.1.57 | (bin_6.peg.5179 and (bin_6.peg.5179 or bin_6.peg.805)) or bin_6.peg.3742 or bin_6.peg.4374 or bin_6.peg.1114 or bin_6.peg.805 | -
rxn03893_c0: all-trans-octaprenyl-diphosphate:4-hydroxybenzoate 3-octaprenyltransferase | 4-Hydroxybenzoate + Farnesylfarnesylgeraniol → PPi + H+ + 3-Octaprenyl-4-hydroxybenzoate | cytosol | 2.5.1.-, 2.5.1.39 | bin_6.peg.4305 | -